Path2Models BMID000000142366: Terpenoid backbone biosynthesis
Organism: Vibrio cholerae LMA3984-4
17 reactions and 12 genes.
The model assigns no subsystems; reactions are grouped by the KEGG pathway of their KEGG reaction, so a group may be only a fragment of its pathway. Arrows are two-way because the pipeline did not curate directions.

1. Acetyl-CoA:acetyl-CoA C-acetyltransferase, EC 2.3.1.16, 2.3.1.9
   CoA + acetoacetyl-CoA(4-) ⇌ 2 acetyl-CoA(4-)  (intracellular)
   Genes: VCLMA_B0477

2. 1-Deoxy-D-xylulose-5-phosphate pyruvate-lyase (carboxylating), EC 2.2.1.7
   H(+) + pyruvate + D-glyceraldehyde 3-phosphate ⇌ CO(2) + 1-deoxy-D-xylulose 5-phosphate(2-)  (intracellular)
   Genes: VCLMA_A0760

3. 1-Deoxy-D-xylulose-5-phosphate isomeroreductase, EC 1.1.1.267
   H(+) + NADPH + 1-deoxy-D-xylulose 5-phosphate(2-) ⇌ 2-C-methyl-D-erythritol 4-phosphate(2-) + NADP(+)  (intracellular)
   Genes: VCLMA_A1977

4. CTP: 2-C-Methyl-D-erythritol 4-phosphate cytidylyltransferase, EC 2.7.7.60
   H(+) + diphosphate(3-) + 4-CDP-2-C-methyl-D-erythritol(2-) ⇌ H(+) + 2-C-methyl-D-erythritol 4-phosphate(2-) + CTP(3-)  (intracellular)
   Genes: VCLMA_A0459

5. (R)-Mevalonate:NADP+ oxidoreductase (CoA acylating), EC 1.1.1.34
   2 H(+) + (3S)-3-hydroxy-3-methylglutaryl-CoA(5-) + 2 NADPH ⇌ CoA + (R)-mevalonate + 2 NADP(+)  (intracellular)
   Genes: VCLMA_B0508

6. (R)-Mevalonate:NAD+ oxidoreductase (CoA-acetylating), EC 1.1.1.88
   2 H(+) + 2 NADH(2-) + (3S)-3-hydroxy-3-methylglutaryl-CoA(5-) ⇌ CoA + (R)-mevalonate + 2 NAD(+)  (intracellular)
   Genes: VCLMA_B0508

7. R08210, EC 1.17.1.2
   Dimethylallyl diphosphate + H2O + NAD(+) ⇌ H(+) + NADH(2-) + 1-hydroxy-2-methyl-2-(E)-butenyl 4-diphosphate  (intracellular)
   Genes: VCLMA_A0607

8. (E)-4-hydroxy-3-methylbut-2-en-1-yl-diphosphate:oxidized ferredoxin oxidoreductase (hydrating), EC 1.17.7.1
   H(+) + 2-C-methyl-D-erythritol 2,4-cyclic diphosphate(2-) + 2 reduced ferredoxin ⇌ 2 oxidized ferredoxin + H2O + 1-hydroxy-2-methyl-2-(E)-butenyl 4-diphosphate  (intracellular)
   Genes: VCLMA_A0671

9. dimethyallyl diphosphate:NADP+ oxidoreductase, EC 1.17.1.2
   Dimethylallyl diphosphate + H2O + NADP(+) ⇌ H(+) + NADPH + 1-hydroxy-2-methyl-2-(E)-butenyl 4-diphosphate  (intracellular)
   Genes: VCLMA_A0607

10. isopentenyl-diphosphate:NAD(P)+ oxidoreductase, EC 1.17.1.2
   H2O + NADP(+) + Isopentenyl diphosphate ⇌ H(+) + NADPH + 1-hydroxy-2-methyl-2-(E)-butenyl 4-diphosphate  (intracellular)
   Genes: VCLMA_A0607

11. isopentenyl-diphosphate:NAD+ oxidoreductase, EC 1.17.1.2
   H2O + NAD(+) + Isopentenyl diphosphate ⇌ H(+) + NADH(2-) + 1-hydroxy-2-methyl-2-(E)-butenyl 4-diphosphate  (intracellular)
   Genes: VCLMA_A0607

12. ATP:4-(Cytidine 5'-diphospho)-2-C-methyl-D-erythritol 2-phosphotransferase, EC 2.7.1.148
   H(+) + 4-CDP-2-C-methyl-D-erythritol 2-phosphate + ADP ⇌ 4-CDP-2-C-methyl-D-erythritol(2-) + ATP  (intracellular)
   Genes: VCLMA_A1909

13. 2-Phospho-4-(cytidine 5'-diphospho)-2-C-methyl-D-erythritol CMP-lyase (cyclizing), EC 4.6.1.12
   4-CDP-2-C-methyl-D-erythritol 2-phosphate ⇌ 2-C-methyl-D-erythritol 2,4-cyclic diphosphate(2-) + CMP  (intracellular)
   Genes: VCLMA_A0460

14. GPPSYN-RXN, EC 2.5.1.1, 2.5.1.10, 2.5.1.29
   Dimethylallyl diphosphate + Isopentenyl diphosphate ⇌ Geranyl diphosphate + diphosphate(3-)  (intracellular)
   Genes: VCLMA_A0761

15. Geranyl-diphosphate:isopentenyl-diphosphate geranyltrans-transferase, EC 2.5.1.1, 2.5.1.10, 2.5.1.29
   Geranyl diphosphate + Isopentenyl diphosphate ⇌ diphosphate(3-) + Farnesyl diphosphate  (intracellular)
   Genes: VCLMA_A0761

16. (2E,6E)-farnesyl-diphosphate:isopentenyl-diphosphate cistransferase (adding 8 isopentenyl units), EC 2.5.1.31
   Farnesyl diphosphate + 8 Isopentenyl diphosphate ⇌ 8 diphosphate(3-) + Undecaprenyl diphosphate  (intracellular)
   Genes: VCLMA_A1979

17. (2E,6E)-farnesyl-diphosphate:isopentenyl-diphosphate farnesyltranstransferase (adding 5 isopentenyl units), EC 2.5.1.90
   Farnesyl diphosphate + 5 Isopentenyl diphosphate ⇌ 5 diphosphate(3-) + all-trans-Octaprenyl diphosphate  (intracellular)
   Genes: VCLMA_A0392